AGORA2 Acinetobacter baumannii UMB003: Biotin metabolism
Organism: Acinetobacter baumannii UMB003
15 reactions and 8 genes.

reaction | equation | compartment | EC | gene rule | PMID
AOXSr: 8-amino-7-oxononanoate synthase | L-alanine + proton + Pimeloyl-CoA <=> 8-Amino-7-oxononanoate + Carbon dioxide + Coenzyme A | cytosol | 2.3.1.47 | - | -
AMAOTr: adenosylmethionine-8-amino-7-oxononanoate transaminase | 8-Amino-7-oxononanoate + S-Adenosyl-L-methionine <=> S-Adenosyl-4-methylthio-2-oxobutanoate + 7,8-Diaminononanoate | cytosol | 2.6.1.62 | 933265.3.1088.peg | -
DBTS: dethiobiotin synthase | ATP + Carbon dioxide + 7,8-Diaminononanoate => ADP + Dethiobiotin + 3 proton + hydrogenphosphate | cytosol | 6.3.3.3 | 933265.3.1085.peg | -
BTS4: Biotin synthase | S-Adenosyl-L-methionine + Dethiobiotin + Sulfur => Biotin + 5-Deoxyadenosine + proton + L-methionine | cytosol | 2.8.1.6 | 933265.3.1540.peg | -
BTNCLi: biotin-carboxyl-carrier-protein:carbon-dioxide ligase (ADP-forming) | Holocarboxylase (biotin covalent bound to Lys residue of apoC) + ATP + Bicarbonate => ADP + Carboxybiotin-carboxyl-carrier protein + proton + hydrogenphosphate | cytosol | - | (Acinetobacter_baumannii_UMB003__.RAST.CDS.2095 or Acinetobacter_baumannii_UMB003__.RAST.CDS.1450) and unknown gene and (Acinetobacter_baumannii_UMB003__.RAST.CDS.1451 or Acinetobacter_baumannii_UMB003__.RAST.CDS.2095) and unknown gene | -
MALCOAMT: Malonyl-CoA methyltransferase BioC | S-Adenosyl-L-methionine + Malonyl-CoA => S-Adenosyl-L-homocysteine + Malonyl-CoA methyl ester | cytosol | 2.1.1.197 | - | -
MALCOACD: Malonyl-CoA condensation catalyzed by FabH | proton + Malonyl-[acyl-carrier protein] + Malonyl-CoA methyl ester => 3-ketoglutaryl-ACP methyl ester + Carbon dioxide + Coenzyme A | cytosol | - | - | -
3OAACPR1: 3-ketoacyl-ACP-reductase (FabG) | 3-ketoglutaryl-ACP methyl ester + proton + Nicotinamide adenine dinucleotide phosphate - reduced => 3-hydroxyglutaryl-ACP methyl ester + Nicotinamide adenine dinucleotide phosphate | cytosol | - | - | -
3HACPR1: 3-hydroxyacyl-ACP-dehydratase (FabZ) | 3-hydroxyglutaryl-ACP methyl ester => Enoylglutaryl-ACP methyl ester + Water | cytosol | - | - | -
EACPR1: Enoyl-ACP-reductase (FabI) | Enoylglutaryl-ACP methyl ester + proton + Nicotinamide adenine dinucleotide phosphate - reduced => Glutaryl-ACP methyl ester + Nicotinamide adenine dinucleotide phosphate | cytosol | - | - | -
GACPCD: Glutaryl-ACP condensation catalyzed by FabB or FabF | Glutaryl-ACP methyl ester + proton + Malonyl-[acyl-carrier protein] => 3-ketopimeloyl-ACP methyl ester + acyl carrier protein + Carbon dioxide | cytosol | - | - | -
3OAACPR2: 3-ketoacyl-ACP-reductase (FabG) | 3-ketopimeloyl-ACP methyl ester + proton + Nicotinamide adenine dinucleotide phosphate - reduced => 3-hydroxypimeloyl-ACP methyl ester + Nicotinamide adenine dinucleotide phosphate | cytosol | - | - | -
3HACPR2: 3-hydroxyacyl-ACP-dehydratase (FabZ) | 3-hydroxypimeloyl-ACP methyl ester => Enoylpimeloyl-ACP methyl ester + Water | cytosol | - | - | -
EACPR2: Enoyl-ACP-reductase (FabI) | Enoylpimeloyl-ACP methyl ester + proton + Nicotinamide adenine dinucleotide phosphate - reduced => Nicotinamide adenine dinucleotide phosphate + Pimeloyl-ACP methyl ester | cytosol | - | - | -
PMACPME: Cleavage of ester from pimeloyl-ACP methyl ester (BioH) | Water + Pimeloyl-ACP methyl ester => proton + methanol + Pimeloyl-ACP | cytosol | 3.1.1.85 | 933265.3.1089_5.peg or 933265.3.3397_5.peg | -

Genes: 933265.3.1088.peg, Acinetobacter_baumannii_UMB003__.RAST.CDS.2095, Acinetobacter_baumannii_UMB003__.RAST.CDS.1450, Acinetobacter_baumannii_UMB003__.RAST.CDS.1451, 933265.3.1540.peg, 933265.3.1085.peg, 933265.3.1089_5.peg, 933265.3.3397_5.peg